# Polyketide sugar unit biosynthesis - Pseudomonas protegens CHA0
KEGG pathway pprc00523
Organism: Pseudomonas protegens CHA0 (Prokaryotes > Bacteria > other Gammaproteobacteria > Pseudomonas)
Derived from the reference map by orthology, which does not show that the pathway is active here.
Class: Metabolism > Metabolism of terpenoids and polyketides

## dTDP-L-Rha biosynthesis, Glc-1P => dTDP-L-Rha (module M00793, complete in this genome)
(1) D-Glucose 1-phosphate => dTDP-glucose. dTTP + D-Glucose 1-phosphate <=> Diphosphate + dTDP-glucose (R02328, EC 2.7.7.24). Catalysed by glucose-1-phosphate thymidylyltransferase: rmlA (PFLCHA0_c03100).
(2) dTDP-glucose => dTDP-4-oxo-6-deoxy-D-glucose. dTDP-glucose <=> dTDP-4-oxo-6-deoxy-D-glucose + H2O (R06513, EC 4.2.1.46). Catalysed by dTDP-glucose 4,6-dehydratase: rffG (PFLCHA0_c03110).
(3) dTDP-4-oxo-6-deoxy-D-glucose <=> dTDP-4-dehydro-beta-L-rhamnose (R06514, EC 5.1.3.13). Catalysed by dTDP-4-dehydrorhamnose 3,5-epimerase: rmlC (PFLCHA0_c03090).
(4) dTDP-4-dehydro-beta-L-rhamnose => dTDP-L-rhamnose. dTDP-L-rhamnose + NADP+ <=> dTDP-4-dehydro-beta-L-rhamnose + NADPH + H+ (R02777, EC 1.1.1.133). Catalysed by dTDP-4-dehydrorhamnose reductase: rfbD (PFLCHA0_c03080).

## Modules complete in this genome
- dTDP-L-Rha biosynthesis, Glc-1P => dTDP-L-Rha (M00793)
